Generated by homology with MetaCyc database (JunGeng/Microbiota-D3): TCA cycle VII (acetate-producers)
Organism: Phocaeicola plebeius DSM 17135
4 reactions and 3 genes.

1. fumarase;fumarate hydratase;fumarase C;fumarase A;fumarase B (FUMHYDR-RXN), EC 4.2.1.2
   (S)-malate <-> fumarate + H2O  (system)
   Genes: BACPLE_RS00395

2. citrate synthase (CITSYN-RXN), EC 2.3.3.16, 2.3.3.1
   acetyl-CoA + oxaloacetate + H2O -> citrate + coenzyme A + H+  (system)
   Genes: BACPLE_RS09395

3. citrate hydro-lyase;citrate dehydratase;citrate hydro-lyase (cis-aconitate-forming);aconitase;aconitate hydratase;Cytoplasmic aconitate hydratase (ACONITATEDEHYDR-RXN)
   citrate <-> cis-aconitate + H2O  (system)
   Genes: BACPLE_RS09385

4. D-threo-isocitrate hydro-lyase (cis-aconitate-forming);aconitate hydratase;aconitase (ACONITATEHYDR-RXN)
   cis-aconitate + H2O <-> D-threo-isocitrate  (system)
   Genes: BACPLE_RS09385